One subsystem of Published model iJN746, a genome-scale metabolic model of Pseudomonas putida KT2440: 1 reaction and 1 gene.
The model file names no subsystems; reactions are grouped by the subsystem or pathway that their identifiers have in BiGG, VMH, KEGG or MetaCyc, so a group may be only a fragment of its pathway.

- O2 + L-Phenylalanine + Tetrahydrobiopterin -> 6,7-Dihydrobiopterin + H2O + L-Tyrosine in the cytosol. L-Phenylalanine,tetrahydrobiopterin:oxygen oxidoreductase (4-hydroxylating) (EC 1.14.16.1, 1.14.16.4), encoded by PP_4490.

Subsystem: Homogentisate Pathway